# Methane metabolism - Thalassolituus oleivorans R6-15
KEGG pathway tor00680
Organism: Thalassolituus oleivorans R6-15 (Prokaryotes > Bacteria > other Gammaproteobacteria > Thalassolituus)
Projected from a reference pathway through KEGG orthologs, so not all of it need apply to this organism.
Class: Metabolism > Energy metabolism

Serine biosynthesis, glycerate-3P => serine (module M00020, complete in this genome)
Step 1: 3-Phospho-D-glycerate => 3-Phosphonooxypyruvate. 3-Phospho-D-glycerate + NAD+ <=> 3-Phosphonooxypyruvate + NADH + H+ (R01513, EC 1.1.1.95). Catalysed by D-3-phosphoglycerate dehydrogenase / 2-oxoglutarate reductase: R615_15280.
Step 2: 3-Phosphonooxypyruvate => O-Phospho-L-serine. O-Phospho-L-serine + 2-Oxoglutarate <=> 3-Phosphonooxypyruvate + L-Glutamate (R04173, EC 2.6.1.52). Catalysed by phosphoserine aminotransferase: R615_06230.
Step 3: O-Phospho-L-serine => L-Serine. O-Phospho-L-serine + H2O <=> L-Serine + Orthophosphate (R00582, EC 3.1.3.3). Catalysed by phosphoserine phosphatase: R615_02375; phosphoserine / homoserine phosphotransferase: thrH (R615_09445).

Formaldehyde assimilation, xylulose monophosphate pathway (module M00344, partly present)
Step 1: Formaldehyde => Glycerone. Reaction R01440. No gene is listed for this step.
Step 2: Glycerone => Glycerone phosphate. Reaction R01011. No gene is listed for this step.
Step 3: Glycerone phosphate <=> D-Fructose 1,6-bisphosphate. D-Fructose 1,6-bisphosphate <=> Glycerone phosphate + D-Glyceraldehyde 3-phosphate (R01068, EC 4.1.2.13). Catalysed by fructose-bisphosphate aldolase, class II: R615_15395.
Step 4: D-Fructose 1,6-bisphosphate => D-Fructose 6-phosphate. D-Fructose 1,6-bisphosphate + H2O <=> D-Fructose 6-phosphate + Orthophosphate (R00762, EC 3.1.3.11). Catalysed by fructose-1,6-bisphosphatase I: R615_14080.

Further reactions
- Glycine => L-Serine. 5,10-Methylenetetrahydrofolate + Glycine + H2O <=> Tetrahydrofolate + L-Serine (R00945, EC 2.1.2.1). Catalysed by glycine hydroxymethyltransferase: R615_14745.
- Hydroxypyruvate => D-Glycerate. D-Glycerate + NAD+ <=> Hydroxypyruvate + NADH + H+ (R01388, EC 1.1.1.29). Catalysed by glycerate dehydrogenase: R615_10915.
- 2-Phospho-D-glycerate <=> Phosphoenolpyruvate. 2-Phospho-D-glycerate <=> Phosphoenolpyruvate + H2O (R00658, EC 4.2.1.11). Catalysed by enolase 1/2/3: eno (R615_02230).
- Phosphoenolpyruvate => Oxaloacetate. Orthophosphate + Oxaloacetate <=> H2O + Phosphoenolpyruvate + CO2 (R00345, EC 4.1.1.31). Catalysed by phosphoenolpyruvate carboxylase: R615_12720.
- Acetate <=> Acetyl phosphate. ATP + Acetate <=> ADP + Acetyl phosphate (R00315, EC 2.7.2.1). Catalysed by acetate kinase: R615_12145.
- Acetyl phosphate <=> Acetyl-CoA. Acetyl-CoA + Orthophosphate <=> CoA + Acetyl phosphate (R00230, EC 2.3.1.8). Catalysed by phosphate acetyltransferase: R615_09895; phosphate acetyltransferase: R615_12150.
- Acetate <=> Acetyl-CoA. ATP + Acetate + CoA <=> AMP + Diphosphate + Acetyl-CoA (R00235, EC 6.2.1.1). Catalysed by acetyl-CoA synthetase: R615_11990.
- L-Serine => 5,10-Methylenetetrahydromethanopterin. L-Serine + 5,6,7,8-Tetrahydromethanopterin <=> 5,10-Methylenetetrahydromethanopterin + Glycine + H2O (R09099, EC 2.1.2.1). Catalysed by glycine hydroxymethyltransferase: R615_14745.
- 2-Phospho-D-glycerate <=> 3-Phospho-D-glycerate (R01518, EC 5.4.2.12). Catalysed by 2,3-bisphosphoglycerate-independent phosphoglycerate mutase: R615_02740.
- Pyruvate => Phosphoenolpyruvate. ATP + Pyruvate + H2O <=> AMP + Phosphoenolpyruvate + Orthophosphate (R00199, EC 2.7.9.2). Catalysed by pyruvate, water dikinase: R615_09400.
- S-(Hydroxymethyl)glutathione => S-Formylglutathione. S-(Hydroxymethyl)glutathione + NAD+ <=> S-Formylglutathione + NADH + H+ (R06983, EC 1.1.1.284). Catalysed by S-(hydroxymethyl)glutathione dehydrogenase / alcohol dehydrogenase: R615_02545.
- S-Formylglutathione => Formate. S-Formylglutathione + H2O <=> Formate + Glutathione (R00527, EC 3.1.2.12). Catalysed by S-formylglutathione hydrolase: R615_02550.

Modules complete in this genome
- Serine biosynthesis, glycerate-3P => serine (M00020)
